Model Exported from COBRA Toolbox (hongzhonglu/yeast_GEM_multi_omics_analysis): Fructose and mannose metabolism
Organism: Saccharomyces cerevisiae S288C
7 reactions and 6 genes.

reaction | equation | compartment | EC | gene rule | PMID
mannose-1-phosphate guanylyltransferase | D-mannose 1-phosphate + GTP + H+ => diphosphate + GDP-alpha-D-mannose | cytoplasm | - | PSA1 | -
phosphomannomutase | D-mannose 1-phosphate <=> D-mannose 6-phosphate | cytoplasm | - | SEC53 | -
mannose-6-phosphate isomerase | D-mannose 6-phosphate <=> D-fructose 6-phosphate | cytoplasm | - | PMI40 | -
fructose-1-phosphate kinase | ATP + D-fructose 1-phosphate => ADP + D-fructose 1,6-bisphosphate + H+ | cytoplasm | - | - | -
2-O-(6-phospho-alpha-D-mannosyl)-D-glycerate 6-phosphomannohydrolase | H2O + 2-O-(6-phospho-alpha-D-mannosyl)-D-glycerate => D-mannose 6-phosphate + D-Glycerate | cytoplasm | - | AMS1 | -
Alpha-mannosidase (EC 3.2.1.24) (Alpha-D-mannoside mannohydrolase) | H2O + alpha-D-mannoside => alpha-D-mannopyranose + non glycosylated sugar acceptor | cytoplasm | - | AMS1 | -
D-glyceraldehyde kinase | ATP + D-glyceraldehyde => ADP + glyceraldehyde 3-phosphate + H+ | cytoplasm | - | DAK1 or DAK2 | -

Genes: PSA1, PMI40, SEC53, AMS1, DAK1, DAK2